Cardiolipin Biosynthesis CL(i-12:0/18:0/20:0/23:0) (SMP0239927)

Organism: Homo sapiens
Category: Metabolite Pathway / Metabolic

Description:
Cardiolipin (CL) is an important component of the inner mitochondrial membrane where it constitutes about 20% of the total lipid composition. It is essential for the optimal function of numerous enzymes that are involved in mitochondrial energy metabolism (Wikipedia). Cardiolipin biosynthesis occurs mainly in the mitochondria, but there also exists an alternative synthesis route for CDP-diacylglycerol that takes place in the endoplasmic reticulum. This second route may supplement this pathway. All membrane-localized enzymes are coloured dark green in the image. First, dihydroxyacetone phosphate (or glycerone phosphate) from glycolysis is used by the cytosolic enzyme glycerol-3-phosphate dehydrogenase [NAD(+)] to synthesize sn-glycerol 3-phosphate. Second, the mitochondrial outer membrane enzyme glycerol-3-phosphate acyltransferase esterifies an acyl-group to the sn-1 position of sn-glycerol 3-phosphate to form 1-acyl-sn-glycerol 3-phosphate (lysophosphatidic acid or LPA). Third, the enzyme 1-acyl-sn-glycerol-3-phosphate acyltransferase converts LPA into phosphatidic acid (PA or 1,2-diacyl-sn-glycerol 3-phosphate) by esterifying an acyl-group to the sn-2 position of the glycerol backbone. PA is then transferred to the inner mitochondrial membrane to continue cardiolipin synthesis. Fourth, magnesium-dependent phosphatidate cytidylyltransferase catalyzes the conversion of PA into CDP-diacylglycerol. Fifth, CDP-diacylglycerol--glycerol-3-phosphate 3-phosphatidyltransferase synthesizes phosphatidylglycerophosphate (PGP). Sixth, phosphatidylglycerophosphatase and protein-tyrosine phosphatase dephosphorylates PGP to form phosphatidylglycerol (PG). Last, cardiolipin synthase catalyzes the synthesis of cardiolipin by transferring a phosphatidyl group from a second CDP-diacylglycerol to PG. It requires a divalent metal cation cofactor.

Reactions among these elements:
1. Dihydroxyacetone phosphate + NADH => Glycerol 3-phosphate + NAD; catalysed by Glycerol-3-phosphate dehydrogenase [NAD(+)], cytoplasmic (GPD1)
2. Isododecanoyl-CoA + Glycerol 3-phosphate => Coenzyme A + LysoPA(i-12:0/0:0); catalysed by Glycerol-3-phosphate acyltransferase (GPAM)

Proteins:
Glycerol-3-phosphate dehydrogenase [NAD(+)], cytoplasmic (GPD1, P21695); 1-Acyl-sn-glycerol-3-phosphate acyltransferase epsilon (AGPAT5, Q9NUQ2); Phosphatidate cytidylyltransferase 2 (CDS2, O95674); CDP-diacylglycerol--glycerol-3-phosphate 3-phosphatidyltransferase, mitochondrial (PGS1, Q32NB8); Phosphatidylglycerophosphatase and protein-tyrosine phosphatase 1 (PTPMT1, Q8WUK0); Cardiolipin synthase (CRLS1, Q9UJA2); Glycerol-3-phosphate acyltransferase

Genes in the diagram:
GPAM

Metabolites:
Coenzyme A; Cytidine monophosphate; Cytidine triphosphate; Dihydroxyacetone phosphate; Glycerol 3-phosphate; Hydrogen Ion; Isododecanoyl-CoA; LysoPA(i-12:0/0:0); NAD; NADH; PG(16:0/16:0); Phosphate; Pyrophosphate; Stearoyl-CoA; Water

References:
PMID 16678169, PMID 21173190, PMID 22409430, PMID 16460752, PMID 24549054, PMID 7772607, PMID 14702039, PMID 17974005